Pentose phosphate pathway in Saccharomyces cerevisiae S288C
Subsystem of Model Exported from COBRA Toolbox (hongzhonglu/yeast_GEM_multi_omics_analysis), a genome-scale metabolic model of Saccharomyces cerevisiae S288C. It holds 14 reactions and 20 genes.

- D-glucose 6-phosphate <-> D-glucose 1-phosphate in the cytoplasm. phosphoglucomutase, encoded by PGM2 [YMR105C] or PGM1 [YKL127W].
- alpha-D-ribose 1-phosphate(2-) <-> ribose-5-phosphate in the cytoplasm. phosphopentomutase, encoded by PGM1 [YKL127W] or PGM2 [YMR105C] or PRM15 [YMR278W].
- ATP + ribose-5-phosphate -> AMP + H+ + PRPP in the cytoplasm. phosphoribosylpyrophosphate synthetase, encoded by (PRS1 [YKL181W] and PRS2 [YER099C]) or (PRS1 [YKL181W] and PRS3 [YHL011C]) or (PRS1 [YKL181W] and PRS4 [YBL068W]) or (PRS2 [YER099C] and PRS5 [YOL061W]) or (PRS4 [YBL068W] and PRS5 [YOL061W]).
- D-ribulose 5-phosphate <-> ribose-5-phosphate in the cytoplasm. ribose-5-phosphate isomerase, encoded by RKI1 [YOR095C].
- D-xylulose 5-phosphate + ribose-5-phosphate <-> glyceraldehyde 3-phosphate + sedoheptulose 7-phosphate in the cytoplasm. transketolase 1, encoded by TKL2 [YBR117C] or TKL1 [YPR074C].
- glyceraldehyde 3-phosphate + sedoheptulose 7-phosphate <-> D-erythrose 4-phosphate + D-fructose 6-phosphate in the cytoplasm. transaldolase, encoded by NQM1 [YGR043C] or TAL1 [YLR354C].
- D-erythrose 4-phosphate + D-xylulose 5-phosphate <-> D-fructose 6-phosphate + glyceraldehyde 3-phosphate in the cytoplasm. transketolase 2, encoded by TKL2 [YBR117C] or TKL1 [YPR074C].
- H+ + NADPH + 5-dehydro-D-gluconate -> NADP(+) + D-gluconate in the cytoplasm. D-Gluconate:NADP+ 5-oxidoreductase, no gene assigned.
- D-glucose 6-phosphate + NADP(+) -> 6-O-phosphono-D-glucono-1,5-lactone + H+ + NADPH in the cytoplasm. glucose 6-phosphate dehydrogenase, encoded by ZWF1 [YNL241C].
- 6-O-phosphono-D-glucono-1,5-lactone + H2O -> 6-phospho-D-gluconate + H+ in the cytoplasm. 6-phosphogluconolactonase, encoded by SOL4 [YGR248W] or SOL3 [YHR163W].
- 6-phospho-D-gluconate + NADP(+) -> carbon dioxide + D-ribulose 5-phosphate + NADPH in the cytoplasm. phosphogluconate dehydrogenase, encoded by GND2 [YGR256W] or GND1 [YHR183W].
- D-ribulose 5-phosphate <-> D-xylulose 5-phosphate in the cytoplasm. ribulose 5-phosphate 3-epimerase, encoded by RPE1 [YJL121C].
- ATP + D-gluconate <-> 6-phospho-D-gluconate + ADP + H+ in the cytoplasm. ATP:D-Gluconate 6-phosphotransferase, encoded by YDR248C. added after new annotation (PR #142)
- 6-phospho-D-gluconate + H2O -> phosphate + D-gluconate in the cytoplasm. 6-phosphogluconate phosphatase, no gene assigned. metabolites observed in metabolomics data (PR #156) | model.S(610,3928) curated (PR #222)